AGORA2 Bacillus cereus BDRD ST26: Ascorbate and aldarate metabolism
Organism: Bacillus cereus BDRD ST26
4 reactions and 5 genes.

1. galactarate dehydratase, EC 4.2.1.42
   D-Galactarate -> 5-Dehydro-4-deoxy-D-glucarate + Water  (cytosol)
   Genes: BCERE0013_RS02405 or WP_001024158.1 or BCERE0013_RS05980
   MetaNetX MNXR2498

2. 5-Dehydro-4-deoxy-D-glucarate hydro-lyase (decarboxylating), irreversible
   5-Dehydro-4-deoxy-D-glucarate + proton -> 2,5-Dioxopentanoate + Carbon dioxide + Water  (cytosol)
   Genes: WP_000168678.1

3. L-gulono-1,4-lactone oxidase (EC 1.1.3.8)
   L-ascorbate + proton <-> L-xylo-Hexulonolactone  (cytosol)
   Genes: BCERE0013_RS03295
   MetaNetX MNXR93671

4. L-gulono-1,4-lactone oxidase (EC 1.1.3.8)
   L-gulono-1,4-lactone + O2 -> Hydrogen peroxide + L-xylo-Hexulonolactone  (cytosol)
   Genes: BCERE0013_RS03295
   MetaNetX MNXR5634

Genes: WP_000168678.1, BCERE0013_RS02405, WP_001024158.1, BCERE0013_RS05980, BCERE0013_RS03295